KBase model GCF_000349845.1: Fatty Acid Degradation
Organism: Pseudomonas sp. ATCC 13867
7 reactions and 32 genes.
The model file names no subsystems; reactions are grouped by the subsystem or pathway that their identifiers have in BiGG, VMH, KEGG or MetaCyc, so a group may be only a fragment of its pathway.

- NAD + (S)-3-Hydroxybutyryl-CoA <-> NADH + H+ + Acetoacetyl-CoA in the cytosol. (S)-3-Hydroxybutanoyl-CoA:NAD+ oxidoreductase (EC 1.1.1.211, 1.1.1.35), encoded by H681_RS10445 and H681_RS19855 and H681_RS16270 and H681_RS06610 and H681_RS11640 and H681_RS23495 and H681_RS25205 and H681_RS00460 and H681_RS00435.
- 2 Acetyl-CoA <-> CoA + Acetoacetyl-CoA in the cytosol. Acetyl-CoA:acetyl-CoA C-acetyltransferase (EC 2.3.1.9), encoded by (H681_RS21500 and H681_RS10440 and H681_RS19775 and H681_RS11645 and H681_RS20150 and H681_RS13090 and H681_RS14760 and H681_RS19805 and H681_RS16265 and H681_RS08200) or (H681_RS16265 and H681_RS21500 and H681_RS10440 and H681_RS11645 and H681_RS13090 and H681_RS20150 and H681_RS03490 and H681_RS19805 and H681_RS07035 and H681_RS12370 and H681_RS08200).
- NADH + H+ + (2E)-Octenoyl-CoA -> NAD + Octanoyl-CoA in the cytosol. acyl-CoA dehydrogenase (octanoyl-CoA), encoded by H681_RS15245 and H681_RS18650.
- NADH + H+ + (2E)-Tetradecenoyl-CoA -> NAD + Myristoyl-CoA in the cytosol. acyl-CoA dehydrogenase (tetradecanoyl-CoA), encoded by H681_RS15245 and H681_RS18650.
- (S)-3-Hydroxybutyryl-CoA <-> (R)-3-Hydroxybutanoyl-CoA in the cytosol. (S)-3-Hydroxybutanoyl-CoA 3-epimerase (EC 5.1.2.3), encoded by H681_RS10445 and H681_RS19855 and H681_RS16270 and H681_RS23495 and H681_RS00460.
- (S)-3-Hydroxybutyryl-CoA <-> H2O + Crotonyl-CoA in the cytosol. (S)-3-Hydroxybutanoyl-CoA hydro-lyase (EC 4.2.1.-, 4.2.1.17, 4.2.1.55), encoded by H681_RS19855 and H681_RS12285 and H681_RS16270 and H681_RS20390 and H681_RS23495 and H681_RS25055 and H681_RS00460 and H681_RS15665 and H681_RS19945 and H681_RS12340 and H681_RS12060.
- Crotonyl-CoA + FADH2 -> FAD + H+ + Butyryl-CoA in the cytosol. Butanoyl-CoA:oxygen 2-oxidoreductase (EC 1.3.3.6, 1.3.8.1, 1.3.99.-), encoded by H681_RS11430.